AGORA2 Escherichia coli EC1848: Aminobenzoate degradation
Organism: Escherichia coli EC1848
4 reactions and 7 genes.

1. 4 hydroxybenzoate carboxy lyase phenol forming (4HBZCL)
   4-hydroxybenzoate + H+ <=> CO2 + Phenol  (cytosol)
   Genes: BC05_RS00435

2. 4-Nitrophenyl phosphate phosphohydrolase (4NTPPH2), EC 3.1.3.1, 3.1.3.2, 3.1.3.41
   4-nitrophenyl phosphate(2-) + H2O => H+ + phosphate + 4-Hydroxynitrobenzene, p-Nitrophenol  (cytosol)
   Genes: (WP_001301493.1 or BC05_RS21975) or (WP_000985542.1 or WP_000114290.1)

3. ATP:anthranilate N-adenylyltransferase (AAT)
   anthranilate + ATP <=> N-Adenylylanthranilate + Diphosphate  (cytosol)
   Genes: BC05_RS23195

4. Acylamide aminohydrolase (BZAMAH), EC 3.5.1.4
   Benzamide + H2O => benzoate + Ammonium  (cytosol)
   Genes: BC05_RS22805

Genes: BC05_RS00435, WP_001301493.1, BC05_RS21975, WP_000985542.1, WP_000114290.1, BC05_RS23195, BC05_RS22805